# Microbial metabolism in diverse environments - Streptomyces rectiverticillatus (part 1 of 2)
KEGG pathway srk01120
Organism: Streptomyces rectiverticillatus (Prokaryotes > Bacteria > Actinomycetota > Streptomyces)
Projected from a reference pathway through KEGG orthologs, so not all of it need apply to this organism.
Class: Pathway map

Pentose phosphate pathway (Pentose phosphate cycle) (module M00004, complete in this genome):
Step 1: beta-D-Glucose 6-phosphate <=> D-Glucono-1,5-lactone 6-phosphate. beta-D-Glucose 6-phosphate + NADP+ <=> D-Glucono-1,5-lactone 6-phosphate + NADPH + H+ (R02736, EC 1.1.1.363, 1.1.1.49). Catalysed by glucose-6-phosphate 1-dehydrogenase: FGW37_08085. Alternatively: beta-D-Glucose 6-phosphate + NAD+ <=> D-Glucono-1,5-lactone 6-phosphate + NADH + H+ (R10907, EC 1.1.1.363). Catalysed by glucose-6-phosphate 1-dehydrogenase: FGW37_08085.
Step 2: D-Glucono-1,5-lactone 6-phosphate <=> 6-Phospho-D-gluconate. D-Glucono-1,5-lactone 6-phosphate + H2O <=> 6-Phospho-D-gluconate (R02035, EC 3.1.1.31). Catalysed by 6-phosphogluconolactonase: pgl (FGW37_08095).
Step 3: 6-Phospho-D-gluconate <=> D-Ribulose 5-phosphate. 6-Phospho-D-gluconate + NADP+ <=> D-Ribulose 5-phosphate + CO2 + NADPH + H+ (R01528, EC 1.1.1.44). Catalysed by 6-phosphogluconate dehydrogenase: gnd (FGW37_16580), gndA (FGW37_28700). Alternatively: 6-Phospho-D-gluconate + NAD+ <=> D-Ribulose 5-phosphate + CO2 + NADH + H+ (R10221, EC 1.1.1.343). Catalysed by 6-phosphogluconate dehydrogenase: gnd, gndA.
Step 4: D-Ribulose 5-phosphate <=> D-Xylulose 5-phosphate (R01529, EC 5.1.3.1). Catalysed by ribulose-phosphate 3-epimerase: rpe (FGW37_05855).
Step 5: From the product of step 3: D-Ribulose 5-phosphate <=> D-Ribose 5-phosphate. D-Ribose 5-phosphate <=> D-Ribulose 5-phosphate (R01056, EC 5.3.1.6). Catalysed by ribose 5-phosphate isomerase B: FGW37_11100.
Step 6: D-Ribose 5-phosphate + D-Xylulose 5-phosphate <=> Sedoheptulose 7-phosphate + D-Glyceraldehyde 3-phosphate. Sedoheptulose 7-phosphate + D-Glyceraldehyde 3-phosphate <=> D-Ribose 5-phosphate + D-Xylulose 5-phosphate (R01641, EC 2.2.1.1). Catalysed by transketolase: FGW37_08075.
Step 7: Sedoheptulose 7-phosphate + D-Glyceraldehyde 3-phosphate <=> D-Erythrose 4-phosphate + D-Fructose 6-phosphate (R08575, EC 2.2.1.2). Catalysed by transaldolase: tal (FGW37_08080), FGW37_17505, FGW37_17510, FGW37_24770, tal (FGW37_24795).
Step 8: D-Erythrose 4-phosphate + D-Xylulose 5-phosphate <=> D-Fructose 6-phosphate + D-Glyceraldehyde 3-phosphate. D-Fructose 6-phosphate + D-Glyceraldehyde 3-phosphate <=> D-Erythrose 4-phosphate + D-Xylulose 5-phosphate (R01067, EC 2.2.1.1). Catalysed by transketolase: FGW37_08075.
Step 9: D-Fructose 6-phosphate <=> alpha-D-Glucose 6-phosphate. alpha-D-Glucose 6-phosphate <=> D-Fructose 6-phosphate (R13199, EC 5.3.1.9). Catalysed by glucose-6-phosphate isomerase: FGW37_08100.
Step 10: alpha-D-Glucose 6-phosphate <=> beta-D-Glucose 6-phosphate (R02739, EC 5.3.1.9). Catalysed by glucose-6-phosphate isomerase: FGW37_08100.

Ectoine biosynthesis, aspartate => ectoine (module M00033, complete in this genome):
Step 1: L-Aspartate <=> 4-Phospho-L-aspartate. ATP + L-Aspartate <=> ADP + 4-Phospho-L-aspartate (R00480, EC 2.7.2.4). Catalysed by aspartate kinase: FGW37_17765.
Step 2: 4-Phospho-L-aspartate <=> L-Aspartate 4-semialdehyde. L-Aspartate 4-semialdehyde + Orthophosphate + NADP+ <=> 4-Phospho-L-aspartate + NADPH + H+ (R02291, EC 1.2.1.11). Catalysed by aspartate-semialdehyde dehydrogenase: FGW37_11170, FGW37_17770.
Step 3: L-Aspartate 4-semialdehyde <=> L-2,4-Diaminobutanoate. L-Glutamate + L-Aspartate 4-semialdehyde <=> 2-Oxoglutarate + L-2,4-Diaminobutanoate (R06977, EC 2.6.1.76). Catalysed by diaminobutyrate-2-oxoglutarate transaminase: ectB (FGW37_07915), FGW37_24365.
Step 4: L-2,4-Diaminobutanoate <=> N(gamma)-Acetyldiaminobutyrate. L-2,4-Diaminobutanoate + Acetyl-CoA <=> N(gamma)-Acetyldiaminobutyrate + CoA (R06978, EC 2.3.1.178). Catalysed by L-2,4-diaminobutyric acid acetyltransferase: ectA (FGW37_07910).
Step 5: N(gamma)-Acetyldiaminobutyrate <=> Ectoine. N(gamma)-Acetyldiaminobutyrate <=> H2O + Ectoine (R06979, EC 4.2.1.108). Catalysed by L-ectoine synthase: FGW37_07920.

Assimilatory sulfate reduction, sulfate => H2S (module M00176, complete in this genome):
Step 1: Sulfate <=> Adenylyl sulfate. ATP + Sulfate <=> Diphosphate + Adenylyl sulfate (R00529, EC 2.7.7.4). Catalysed by sulfate adenylyltransferase subunit 1: FGW37_25635; sulfate adenylyltransferase subunit 2: cysD (FGW37_25640), cysD (FGW37_30425).
Step 2: Adenylyl sulfate <=> 3'-Phosphoadenylyl sulfate. ATP + Adenylyl sulfate <=> ADP + 3'-Phosphoadenylyl sulfate (R00509, EC 2.7.1.25). Catalysed by adenylylsulfate kinase: cysC (FGW37_25645).
Step 3: 3'-Phosphoadenylyl sulfate <=> Sulfite. Thioredoxin + 3'-Phosphoadenylyl sulfate <=> Thioredoxin disulfide + Sulfite + Adenosine 3',5'-bisphosphate (R02021, EC 1.8.4.8). Catalysed by phosphoadenosine phosphosulfate reductase: FGW37_25650.
Step 4: Sulfite <=> Hydrogen sulfide. Hydrogen sulfide + 6 Oxidized ferredoxin + 3 H2O <=> Sulfite + 6 Reduced ferredoxin + 6 H+ (R00859, EC 1.8.7.1). Catalysed by sulfite reductase (ferredoxin): FGW37_25660.

Phosphate acetyltransferase-acetate kinase pathway, acetyl-CoA => acetate (module M00579, complete in this genome):
Step 1: Acetyl-CoA <=> Acetyl phosphate. Acetyl-CoA + Orthophosphate <=> CoA + Acetyl phosphate (R00230, EC 2.3.1.8). Catalysed by phosphate acetyltransferase: FGW37_22840.
Step 2: Acetyl phosphate <=> Acetate. ATP + Acetate <=> ADP + Acetyl phosphate (R00315, EC 2.7.2.1). Catalysed by acetate kinase: FGW37_22835.

CAM (Crassulacean acid metabolism), dark (module M00168, complete in this genome):
Step 1: Phosphoenolpyruvate + CO2 <=> Oxaloacetate. Orthophosphate + Oxaloacetate <=> H2O + Phosphoenolpyruvate + CO2 (R00345, EC 4.1.1.31). Catalysed by phosphoenolpyruvate carboxylase: FGW37_13090.
Step 2: Oxaloacetate <=> (S)-Malate. (S)-Malate + NAD+ <=> Oxaloacetate + NADH + H+ (R00342, EC 1.1.1.37). Catalysed by malate dehydrogenase: FGW37_20090.

Reductive citrate cycle (Arnon-Buchanan cycle) (module M00173, partly present):
Step 1: Acetyl-CoA <=> Pyruvate. 2 Reduced ferredoxin + Acetyl-CoA + CO2 + 2 H+ <=> 2 Oxidized ferredoxin + Pyruvate + CoA (R01196, EC 1.2.7.11). Catalysed by 2-oxoglutarate/2-oxoacid ferredoxin oxidoreductase subunit alpha: FGW37_14495; 2-oxoglutarate/2-oxoacid ferredoxin oxidoreductase subunit beta: FGW37_14500.
Step 2: Pyruvate <=> Phosphoenolpyruvate. ATP + Pyruvate + Orthophosphate <=> AMP + Phosphoenolpyruvate + Diphosphate (R00206, EC 2.7.9.1). Catalysed by pyruvate, orthophosphate dikinase: FGW37_01340, FGW37_10445.
Step 3: Phosphoenolpyruvate <=> Oxaloacetate. Reaction R00345 (FGW37_13090), as in step 1 of module M00168.
Step 4: Oxaloacetate <=> (S)-Malate. Reaction R00342 (FGW37_20090), as in step 2 of module M00168.
Step 5: (S)-Malate <=> Fumarate. (S)-Malate <=> Fumarate + H2O (R01082, EC 4.2.1.2). Catalysed by fumarate hydratase, class I: FGW37_21085; fumarate hydratase, class II: FGW37_21075.
Step 6: Fumarate <=> Succinate. Quinone + Succinate <=> Hydroquinone + Fumarate (R02164, EC 1.3.5.1). Catalysed by succinate dehydrogenase flavoprotein subunit: FGW37_11425, FGW37_20220, FGW37_21220; succinate dehydrogenase iron-sulfur subunit: FGW37_11430, FGW37_20215, FGW37_21225; succinate dehydrogenase cytochrome b subunit: FGW37_11420, sdhC (FGW37_20230); succinate dehydrogenase membrane anchor subunit: FGW37_20225.
Step 7: Succinate <=> Succinyl-CoA. ATP + Succinate + CoA <=> ADP + Orthophosphate + Succinyl-CoA (R00405, EC 6.2.1.5). Catalysed by succinyl-CoA synthetase alpha subunit: sucD (FGW37_20035); succinyl-CoA synthetase beta subunit: sucC (FGW37_20030).
Step 8: Succinyl-CoA <=> 2-Oxoglutarate. 2 Reduced ferredoxin + Succinyl-CoA + CO2 + 2 H+ <=> 2 Oxidized ferredoxin + 2-Oxoglutarate + CoA (R01197, EC 1.2.7.11, 1.2.7.3). Catalysed by 2-oxoglutarate/2-oxoacid ferredoxin oxidoreductase subunit alpha: FGW37_14495; 2-oxoglutarate/2-oxoacid ferredoxin oxidoreductase subunit beta: FGW37_14500.
Step 9: 2-Oxoglutarate <=> Isocitrate. Isocitrate + NADP+ <=> 2-Oxoglutarate + CO2 + NADPH + H+ (R00267, EC 1.1.1.42). Catalysed by isocitrate dehydrogenase: FGW37_06425, FGW37_20080.
Step 10: Isocitrate <=> cis-Aconitate. Isocitrate <=> cis-Aconitate + H2O (R01900, EC 4.2.1.3). Catalysed by aconitate hydratase A / 2-methylisocitrate dehydratase: acnA (FGW37_03180), acnA (FGW37_25125).
Step 11: cis-Aconitate <=> Citrate. Citrate <=> cis-Aconitate + H2O (R01325, EC 4.2.1.3). Catalysed by aconitate hydratase A / 2-methylisocitrate dehydratase: acnA.
Step 12: Citrate <=> (3S)-Citryl-CoA. Reaction R01322. No gene is listed for this step.
Step 13: (3S)-Citryl-CoA <=> Oxaloacetate + Acetyl-CoA. Reaction R00354. No gene is listed for this step.

Reductive pentose phosphate cycle (Calvin cycle) (module M00165, partly present):
Step 1: CO2 + D-Ribulose 1,5-bisphosphate <=> 3-Phospho-D-glycerate. Reaction R00024. No gene is listed for this step.
Step 2: 3-Phospho-D-glycerate <=> 3-Phospho-D-glyceroyl phosphate. ATP + 3-Phospho-D-glycerate <=> ADP + 3-Phospho-D-glyceroyl phosphate (R01512, EC 2.7.2.3). Catalysed by phosphoglycerate kinase: FGW37_08120.
Step 3: 3-Phospho-D-glyceroyl phosphate <=> D-Glyceraldehyde 3-phosphate. D-Glyceraldehyde 3-phosphate + Orthophosphate + NAD+ <=> 3-Phospho-D-glyceroyl phosphate + NADH + H+ (R01061, EC 1.2.1.12). Catalysed by glyceraldehyde 3-phosphate dehydrogenase (phosphorylating): gap (FGW37_08125), gap (FGW37_30065), FGW37_31165.
Step 4: D-Glyceraldehyde 3-phosphate <=> Glycerone phosphate (R01015, EC 5.3.1.1). Catalysed by triosephosphate isomerase (TIM): FGW37_08115.
Step 5: D-Glyceraldehyde 3-phosphate + Glycerone phosphate <=> D-Fructose 1,6-bisphosphate. D-Fructose 1,6-bisphosphate <=> Glycerone phosphate + D-Glyceraldehyde 3-phosphate (R01068, EC 4.1.2.13). Catalysed by fructose-bisphosphate aldolase, class II: fbaA (FGW37_15430), FGW37_19320.
Step 6: D-Fructose 1,6-bisphosphate <=> D-Fructose 6-phosphate. D-Fructose 1,6-bisphosphate + H2O <=> D-Fructose 6-phosphate + Orthophosphate (R00762, EC 3.1.3.11). Catalysed by fructose-1,6-bisphosphatase II: glpX (FGW37_21100).
Step 7: D-Fructose 6-phosphate + D-Glyceraldehyde 3-phosphate <=> D-Erythrose 4-phosphate + D-Xylulose 5-phosphate. Reaction R01067 (FGW37_08075), as in step 8 of module M00004.
Step 8: D-Erythrose 4-phosphate + Glycerone phosphate <=> Sedoheptulose 1,7-bisphosphate. Sedoheptulose 1,7-bisphosphate <=> Glycerone phosphate + D-Erythrose 4-phosphate (R01829, EC 4.1.2.13). Catalysed by fructose-bisphosphate aldolase, class II: fbaA, FGW37_19320.
Step 9: From the product of step 7: D-Erythrose 4-phosphate + D-Fructose 6-phosphate <=> Sedoheptulose 7-phosphate + D-Glyceraldehyde 3-phosphate. Reaction R08575 (tal, FGW37_17505, FGW37_17510, FGW37_24770), as in step 7 of module M00004.
Step 10: From the product of step 8: Sedoheptulose 1,7-bisphosphate <=> Sedoheptulose 7-phosphate. Reaction R01845. No gene is listed for this step.
Step 11: Sedoheptulose 7-phosphate + D-Glyceraldehyde 3-phosphate <=> D-Ribose 5-phosphate + D-Xylulose 5-phosphate. Reaction R01641 (FGW37_08075), as in step 6 of module M00004.
Step 12: D-Ribose 5-phosphate <=> D-Ribulose 5-phosphate. Reaction R01056 (FGW37_11100), as in step 5 of module M00004.
Step 13: From the product of step 11: D-Xylulose 5-phosphate <=> D-Ribulose 5-phosphate. Reaction R01529 (rpe), as in step 4 of module M00004.
Step 14: D-Ribulose 5-phosphate <=> D-Ribulose 1,5-bisphosphate. Reaction R01523. No gene is listed for this step.

Lysine degradation, bacteria, L-lysine => glutarate => succinate/acetyl-CoA (module M00957, partly present):
Step 1: L-Lysine <=> 5-Aminopentanamide. L-Lysine + Oxygen <=> 5-Aminopentanamide + CO2 + H2O (R00449, EC 1.13.12.2). Catalysed by lysine 2-monooxygenase: FGW37_05775.
Step 2: 5-Aminopentanamide <=> 5-Aminopentanoate. 5-Aminopentanamide + H2O <=> 5-Aminopentanoate + Ammonia (R02273, EC 3.5.1.30). Catalysed by 5-aminopentanamidase: FGW37_05780.
Step 3: 5-Aminopentanoate <=> 5-Oxopentanoate. 5-Aminopentanoate + 2-Oxoglutarate <=> 5-Oxopentanoate + L-Glutamate (R02274, EC 2.6.1.48). Catalysed by 4-aminobutyrate aminotransferase / (S)-3-amino-2-methylpropionate transaminase / 5-aminovalerate transaminase: gabT (FGW37_23915).
Step 4: 5-Oxopentanoate <=> Glutarate. 5-Oxopentanoate + NAD+ + H2O <=> Glutarate + NADH + H+ (R02401, EC 1.2.1.20). Catalysed by succinate-semialdehyde dehydrogenase / glutarate-semialdehyde dehydrogenase: FGW37_19880, FGW37_28885.
Step 5: Glutarate + 2-Oxoglutarate <=> (S)-2-Hydroxyglutarate + Succinate. Reaction R12216. No gene is listed for this step.
Step 6: (S)-2-Hydroxyglutarate <=> 2-Oxoglutarate. (S)-2-Hydroxyglutarate + Quinone <=> 2-Oxoglutarate + Hydroquinone (R12217, EC 1.1.5.13). Catalysed by (S)-2-hydroxyglutarate dehydrogenase: lhgO (FGW37_15045).
Step 7: From the product of step 4: Glutarate <=> Glutaryl-CoA. Reaction R13035. No gene is listed for this step.
Step 8: Glutaryl-CoA <=> Crotonoyl-CoA. Glutaryl-CoA + Electron-transferring flavoprotein <=> Crotonoyl-CoA + Reduced electron-transferring flavoprotein + CO2 (R02488, EC 1.3.8.6). Catalysed by glutaryl-CoA dehydrogenase: FGW37_07300, FGW37_16485.
Step 9: Crotonoyl-CoA <=> (S)-3-Hydroxybutanoyl-CoA. (S)-3-Hydroxybutanoyl-CoA <=> Crotonoyl-CoA + H2O (R03026, EC 4.2.1.17). Catalysed by enoyl-CoA hydratase: FGW37_23000; 3-hydroxyacyl-CoA dehydrogenase / enoyl-CoA hydratase / 3-hydroxybutyryl-CoA epimerase: FGW37_26950.
Step 10: (S)-3-Hydroxybutanoyl-CoA <=> Acetoacetyl-CoA. (S)-3-Hydroxybutanoyl-CoA + NAD+ <=> Acetoacetyl-CoA + NADH + H+ (R01975, EC 1.1.1.35). Catalysed by 3-hydroxyacyl-CoA dehydrogenase / enoyl-CoA hydratase / 3-hydroxybutyryl-CoA epimerase: FGW37_26950.
Step 11: Acetoacetyl-CoA <=> Acetyl-CoA. 2 Acetyl-CoA <=> CoA + Acetoacetyl-CoA (R00238, EC 2.3.1.16, 2.3.1.9). Catalysed by acetyl-CoA C-acetyltransferase: FGW37_03515, FGW37_12850, FGW37_22715, FGW37_26955; acetyl-CoA acyltransferase: FGW37_09965, FGW37_25350, FGW37_28050.

Phenylacetate degradation, phenylaxetate => acetyl-CoA/succinyl-CoA (module M00878, partly present):
Step 1: Phenylacetic acid <=> Phenylacetyl-CoA. ATP + Phenylacetic acid + CoA <=> AMP + Diphosphate + Phenylacetyl-CoA (R02539, EC 6.2.1.30). Catalysed by phenylacetate-CoA ligase: paaF (FGW37_03540).
Step 2: Phenylacetyl-CoA <=> 2-(1,2-Epoxy-1,2-dihydrophenyl)acetyl-CoA. Phenylacetyl-CoA + Oxygen + NADPH + H+ <=> 2-(1,2-Epoxy-1,2-dihydrophenyl)acetyl-CoA + H2O + NADP+ (R09838, EC 1.14.13.149). Catalysed by ring-1,2-phenylacetyl-CoA epoxidase subunit PaaA: paaA (FGW37_16125); ring-1,2-phenylacetyl-CoA epoxidase subunit PaaB: FGW37_16130; ring-1,2-phenylacetyl-CoA epoxidase subunit PaaC: paaC (FGW37_16135); ring-1,2-phenylacetyl-CoA epoxidase subunit PaaD: paaJ (FGW37_16140); ring-1,2-phenylacetyl-CoA epoxidase subunit PaaE: FGW37_16145.
Step 3: 2-(1,2-Epoxy-1,2-dihydrophenyl)acetyl-CoA <=> 2-Oxepin-2(3H)-ylideneacetyl-CoA (R09837, EC 5.3.3.18). Catalysed by 2-(1,2-epoxy-1,2-dihydrophenyl)acetyl-CoA isomerase: FGW37_13780, FGW37_21420.
Step 4: 2-Oxepin-2(3H)-ylideneacetyl-CoA <=> 3-Oxo-5,6-dehydrosuberyl-CoA semialdehyde. Reaction R09836. No gene is listed for this step.
Step 5: 3-Oxo-5,6-dehydrosuberyl-CoA semialdehyde <=> 3-Oxo-5,6-dehydrosuberyl-CoA. Reaction R09820. No gene is listed for this step.
Step 6: 3-Oxo-5,6-dehydrosuberyl-CoA <=> 5-Carboxy-2-pentenoyl-CoA. 3-Oxo-5,6-dehydrosuberyl-CoA + CoA <=> 5-Carboxy-2-pentenoyl-CoA + Acetyl-CoA (R09839, EC 2.3.1.223). Catalysed by 2-(1,2-epoxy-1,2-dihydrophenyl)acetyl-CoA isomerase: FGW37_13780, FGW37_21420.
Step 7: 5-Carboxy-2-pentenoyl-CoA <=> (3S)-3-Hydroxyadipyl-CoA. 5-Carboxy-2-pentenoyl-CoA + H2O <=> (3S)-3-Hydroxyadipyl-CoA (R06942, EC 4.2.1.17). Catalysed by enoyl-CoA hydratase: FGW37_23000; 3-hydroxyacyl-CoA dehydrogenase / enoyl-CoA hydratase / 3-hydroxybutyryl-CoA epimerase: FGW37_26950.
Step 8: (3S)-3-Hydroxyadipyl-CoA <=> 3-Oxoadipyl-CoA. (3S)-3-Hydroxyadipyl-CoA + NAD+ <=> 3-Oxoadipyl-CoA + NADH + H+ (R06941, EC 1.1.1.157, 1.1.1.35). Catalysed by 3-hydroxybutyryl-CoA dehydrogenase: FGW37_06470, FGW37_16100, FGW37_22640, FGW37_26445, FGW37_30260; 3-hydroxyacyl-CoA dehydrogenase / enoyl-CoA hydratase / 3-hydroxybutyryl-CoA epimerase: FGW37_26950.
Step 9: 3-Oxoadipyl-CoA <=> Succinyl-CoA. Succinyl-CoA + Acetyl-CoA <=> CoA + 3-Oxoadipyl-CoA (R00829, EC 2.3.1.16). Catalysed by acetyl-CoA acyltransferase: FGW37_09965, FGW37_25350, FGW37_28050.

F420 biosynthesis, archaea (module M00378, partly present):
Step 1: 5-Amino-6-(1-D-ribitylamino)uracil <=> 5-Amino-5-(4-hydroxybenzyl)-6-(D-ribitylimino)-5,6-dihydrouracil. 5-Amino-6-(1-D-ribitylamino)uracil + L-Tyrosine + S-Adenosyl-L-methionine <=> 5-Amino-5-(4-hydroxybenzyl)-6-(D-ribitylimino)-5,6-dihydrouracil + Iminoglycine + L-Methionine + 5'-Deoxyadenosine (R12161, EC 2.5.1.147). Catalysed by FO synthase: FGW37_13610.
Step 2: 5-Amino-5-(4-hydroxybenzyl)-6-(D-ribitylimino)-5,6-dihydrouracil <=> 7,8-Didemethyl-8-hydroxy-5-deazariboflavin. 5-Amino-5-(4-hydroxybenzyl)-6-(D-ribitylimino)-5,6-dihydrouracil + S-Adenosyl-L-methionine <=> 7,8-Didemethyl-8-hydroxy-5-deazariboflavin + Ammonia + L-Methionine + 5'-Deoxyadenosine (R12162, EC 4.3.1.32). Catalysed by FO synthase: FGW37_13610.
Step 3: New starting compound: (2S)-2-Phospholactate <=> (2S)-Lactyl-2-diphospho-5'-guanosine. (2S)-2-Phospholactate + GTP <=> (2S)-Lactyl-2-diphospho-5'-guanosine + Diphosphate (R09397, EC 2.7.7.68). Catalysed by 2-phospho-L-lactate/phosphoenolpyruvate guanylyltransferase: cofC (FGW37_23495).
Step 4: (2S)-Lactyl-2-diphospho-5'-guanosine + 7,8-Didemethyl-8-hydroxy-5-deazariboflavin <=> Coenzyme F420-0. 7,8-Didemethyl-8-hydroxy-5-deazariboflavin + (2S)-Lactyl-2-diphospho-5'-guanosine <=> Coenzyme F420-0 + GMP (R09398, EC 2.7.8.28). Catalysed by LPPG:FO 2-phospho-L-lactate transferase: FGW37_12635.
Step 5: Coenzyme F420-0 <=> Coenzyme F420-1. Coenzyme F420-0 + GTP + L-Glutamate <=> Coenzyme F420-1 + GDP + Orthophosphate (R09399, EC 6.3.2.31). Catalysed by dehydro coenzyme F420 reductase / coenzyme F420-0:L-glutamate ligase / coenzyme F420-1:gamma-L-glutamate ligase: FGW37_12640.
Step 6: Coenzyme F420-1 <=> Coenzyme F420. Coenzyme F420-1 + GTP + L-Glutamate <=> Coenzyme F420 + GDP + Orthophosphate (R09400, EC 6.3.2.34). Catalysed by dehydro coenzyme F420 reductase / coenzyme F420-0:L-glutamate ligase / coenzyme F420-1:gamma-L-glutamate ligase: FGW37_12640.

Semi-phosphorylative Entner-Doudoroff pathway, gluconate => glycerate-3P (module M00308, partly present):
Step 1: D-Gluconic acid <=> 2-Dehydro-3-deoxy-D-gluconate. Reaction R01538. No gene is listed for this step.
Step 2: 2-Dehydro-3-deoxy-D-gluconate <=> 2-Dehydro-3-deoxy-6-phospho-D-gluconate. ATP + 2-Dehydro-3-deoxy-D-gluconate <=> ADP + 2-Dehydro-3-deoxy-6-phospho-D-gluconate (R01541, EC 2.7.1.45). Catalysed by 2-dehydro-3-deoxygluconokinase: FGW37_20825.
Step 3: 2-Dehydro-3-deoxy-6-phospho-D-gluconate <=> D-Glyceraldehyde 3-phosphate + Pyruvate (R05605, EC 4.1.2.14). Catalysed by 2-dehydro-3-deoxyphosphogluconate aldolase / (4S)-4-hydroxy-2-oxoglutarate aldolase: eda (FGW37_09725).
Step 4: D-Glyceraldehyde 3-phosphate <=> 3-Phospho-D-glyceroyl phosphate. Reaction R01061 (gap, FGW37_31165), as in step 3 of module M00165.
Step 5: 3-Phospho-D-glyceroyl phosphate <=> 3-Phospho-D-glycerate. Reaction R01512 (FGW37_08120), as in step 2 of module M00165.

Assimilatory nitrate reduction, nitrate => ammonia (module M00531, partly present):
Step 1: Nitrate <=> Nitrite. Nitrite + Acceptor + H2O <=> Nitrate + Reduced acceptor (R00798, EC 1.7.99.-). Catalysed by assimilatory nitrate reductase electron transfer subunit: FGW37_17615, FGW37_27275; assimilatory nitrate reductase catalytic subunit: FGW37_17610, FGW37_27270.
Step 2: Nitrite <=> Ammonia. Ammonia + 3 NAD+ + 2 H2O <=> Nitrite + 3 NADH + 3 H+ (R00787, EC 1.7.1.15). Catalysed by nitrite reductase (NADH) large subunit: nirB (FGW37_17620); nitrite reductase (NADH) small subunit: FGW37_10405.

Further reactions:
- Acetyl-CoA <=> Malonyl-CoA. ATP + Acetyl-CoA + HCO3- <=> ADP + Orthophosphate + Malonyl-CoA (R00742, EC 6.4.1.2). Catalysed by acetyl-CoA/propionyl-CoA/long-chain acyl-CoA carboxylase, biotin carboxylase, biotin carboxyl carrier protein: FGW37_20565, FGW37_31705.
- 3-Hydroxypropionyl-CoA <=> Propenoyl-CoA. 3-Hydroxypropionyl-CoA <=> Propenoyl-CoA + H2O (R03045, EC 4.2.1.17). Catalysed by enoyl-CoA hydratase: FGW37_23000; 3-hydroxyacyl-CoA dehydrogenase / enoyl-CoA hydratase / 3-hydroxybutyryl-CoA epimerase: FGW37_26950.
- Propanoyl-CoA <=> (S)-Methylmalonyl-CoA. ATP + Propanoyl-CoA + HCO3- <=> ADP + Orthophosphate + (S)-Methylmalonyl-CoA (R01859, EC 6.4.1.3). Catalysed by acetyl-CoA/propionyl-CoA/long-chain acyl-CoA carboxylase, biotin carboxylase, biotin carboxyl carrier protein: FGW37_20565, FGW37_31705; propionyl-CoA/long-chain acyl-CoA carboxylase carboxyl transferase subunit: FGW37_20625; acyl-CoA carboxylase epsilon subunit: FGW37_20620.
- (S)-Methylmalonyl-CoA <=> (R)-Methylmalonyl-CoA. (R)-Methylmalonyl-CoA <=> (S)-Methylmalonyl-CoA (R02765, EC 5.1.99.1). Catalysed by methylmalonyl-CoA/ethylmalonyl-CoA epimerase: mce (FGW37_22710).
- (R)-Methylmalonyl-CoA <=> Succinyl-CoA (R00833, EC 5.4.99.2). Catalysed by methylmalonyl-CoA mutase: scpA (FGW37_04520), mutA (FGW37_04525); methylmalonyl-CoA mutase, N-terminal domain: FGW37_20265.
- 2-Hydroxymuconate <=> gamma-Oxalocrotonate (R03966, EC 5.3.2.6). Catalysed by 4-oxalocrotonate tautomerase: FGW37_01690.
- 2-Hydroxy-5-methyl-cis,cis-muconate <=> 2-Oxo-5-methyl-cis-muconate (R05389, EC 5.3.2.6). Catalysed by 4-oxalocrotonate tautomerase: FGW37_01690.
- Crotonoyl-CoA <=> (2S)-Ethylmalonyl-CoA. (2S)-Ethylmalonyl-CoA + NADP+ <=> Crotonoyl-CoA + CO2 + NADPH + H+ (R09291, EC 1.3.1.85). Catalysed by crotonyl-CoA carboxylase/reductase: ccrA (FGW37_32970).
- (2S)-Ethylmalonyl-CoA <=> (2R)-Ethylmalonyl-CoA (R09979, EC 5.1.99.1). Catalysed by methylmalonyl-CoA/ethylmalonyl-CoA epimerase: mce.
- (2R)-Ethylmalonyl-CoA <=> (2S)-Methylsuccinyl-CoA (R09292, EC 5.4.99.63). Catalysed by ethylmalonyl-CoA mutase: FGW37_26430.
- Oxaloacetate + Acetyl-CoA <=> Citrate. Citrate + CoA <=> Acetyl-CoA + H2O + Oxaloacetate (R00351, EC 2.3.3.1). Catalysed by citrate synthase: FGW37_03195, FGW37_11510, FGW37_19715, FGW37_24540, FGW37_24545.
- Isocitrate <=> Oxalosuccinate. Isocitrate + NADP+ <=> Oxalosuccinate + NADPH + H+ (R01899, EC 1.1.1.42). Catalysed by isocitrate dehydrogenase: FGW37_06425, FGW37_20080.
- Oxalosuccinate <=> 2-Oxoglutarate. Oxalosuccinate <=> 2-Oxoglutarate + CO2 (R00268, EC 1.1.1.42). Catalysed by isocitrate dehydrogenase: FGW37_06425, FGW37_20080.
- 2-Oxoglutarate <=> L-Glutamate. L-Glutamate + NADP+ + H2O <=> 2-Oxoglutarate + Ammonia + NADPH + H+ (R00248, EC 1.4.1.13). Catalysed by glutamate synthase (NADPH) large chain: gltB (FGW37_08485); glutamate synthase (NADPH) small chain: FGW37_08480.
- L-Glutamate <=> L-threo-3-Methylaspartate. L-threo-3-Methylaspartate <=> L-Glutamate (R00262, EC 5.4.99.1). Catalysed by methylaspartate mutase epsilon subunit: FGW37_02645.
- L-Lysine <=> D-Lysine (R00460, EC 5.1.1.10). Catalysed by amino-acid racemase: FGW37_01165.
- Glycine <=> L-Serine. 5,10-Methylenetetrahydrofolate + Glycine + H2O <=> Tetrahydrofolate + L-Serine (R00945, EC 2.1.2.1). Catalysed by glycine hydroxymethyltransferase: FGW37_22555, FGW37_23040.
- D-Glycerate <=> 2-Phospho-D-glycerate. D-Glycerate + ATP <=> 2-Phospho-D-glycerate + ADP (R08572, EC 2.7.1.165). Catalysed by glycerate 2-kinase: FGW37_26400.
- 2-Phospho-D-glycerate <=> Phosphoenolpyruvate. 2-Phospho-D-glycerate <=> Phosphoenolpyruvate + H2O (R00658, EC 4.2.1.11). Catalysed by enolase 1/2/3: FGW37_12915.
- trans-Cinnamate <=> cis-3-(3-Carboxyethenyl)-3,5-cyclohexadiene-1,2-diol. trans-Cinnamate + Oxygen + NADH + H+ <=> cis-3-(3-Carboxyethenyl)-3,5-cyclohexadiene-1,2-diol + NAD+ (R06783, EC 1.14.12.19). Catalysed by 3-phenylpropionate/trans-cinnamate dioxygenase ferredoxin reductase component: FGW37_08855, FGW37_10370; 3-phenylpropionate/trans-cinnamate dioxygenase ferredoxin component: FGW37_08025.
- trans-3-Hydroxycinnamate <=> trans-2,3-Dihydroxycinnamate. trans-3-Hydroxycinnamate + Oxygen + NADH + H+ <=> trans-2,3-Dihydroxycinnamate + H2O + NAD+ (R06787, EC 1.14.13.127). Catalysed by 3-(3-hydroxy-phenyl)propionate hydroxylase: FGW37_24270.
- Acetate <=> Acetyl-CoA. ATP + Acetate + CoA <=> AMP + Diphosphate + Acetyl-CoA (R00235, EC 6.2.1.1). Catalysed by acetyl-CoA synthetase: acs (FGW37_17940), FGW37_25845.
- 10-Formyltetrahydrofolate <=> 5,10-Methenyltetrahydrofolate. 5,10-Methenyltetrahydrofolate + H2O <=> 10-Formyltetrahydrofolate + H+ (R01655, EC 3.5.4.9). Catalysed by methylenetetrahydrofolate dehydrogenase (NADP+) / methenyltetrahydrofolate cyclohydrolase: FGW37_20070.
- 5,10-Methenyltetrahydrofolate <=> 5,10-Methylenetetrahydrofolate. 5,10-Methylenetetrahydrofolate + NADP+ <=> 5,10-Methenyltetrahydrofolate + NADPH (R01220, EC 1.5.1.5). Catalysed by methylenetetrahydrofolate dehydrogenase (NADP+) / methenyltetrahydrofolate cyclohydrolase: FGW37_20070.
- 5,10-Methylenetetrahydrofolate <=> 5-Methyltetrahydrofolate. 5-Methyltetrahydrofolate + NAD+ <=> 5,10-Methylenetetrahydrofolate + NADH + H+ (R07168, EC 1.5.1.54). Catalysed by methylenetetrahydrofolate reductase (NADH): metF (FGW37_08840), metF (FGW37_16190).
- (2R)-3-Sulfolactate <=> 3-Sulfopyruvate. (2R)-3-Sulfolactate + NAD+ <=> 3-Sulfopyruvate + NADH + H+ (R07136, EC 1.1.1.37). Catalysed by malate dehydrogenase: FGW37_20090.
- Cyclohexane-1-carboxylate <=> Cyclohexane-1-carbonyl-CoA. Cyclohexane-1-carboxylate + CoA + ATP <=> Cyclohexane-1-carbonyl-CoA + AMP + Diphosphate (R05620, EC 6.2.1.-). Catalysed by cyclohexanecarboxylate-CoA ligase: FGW37_31880.
- 3-Oxopropanoate <=> Acetyl-CoA. 3-Oxopropanoate + CoA + NAD+ <=> Acetyl-CoA + CO2 + NADH + H+ (R00705, EC 1.2.1.18, 1.2.1.27). Catalysed by malonate-semialdehyde dehydrogenase (acetylating) / methylmalonate-semialdehyde dehydrogenase: FGW37_11460.
- 3-Oxopropanoate <=> Acetyl-CoA. 3-Oxopropanoate + CoA + NADP+ <=> Acetyl-CoA + CO2 + NADPH + H+ (R00706, EC 1.2.1.18). Catalysed by malonate-semialdehyde dehydrogenase (acetylating) / methylmalonate-semialdehyde dehydrogenase: FGW37_11460.
- D-Fructose 6-phosphate <=> D-Fructose 1,6-bisphosphate. ATP + D-Fructose 6-phosphate <=> ADP + D-Fructose 1,6-bisphosphate (R00756, EC 2.7.1.11). Catalysed by ATP-dependent phosphofructokinase / diphosphate-dependent phosphofructokinase: FGW37_03960, FGW37_08915, FGW37_22845.
- 2-Oxo-2,3-dihydrofuran-5-acetate <=> 3-Oxoadipate. 2-Oxo-2,3-dihydrofuran-5-acetate + H2O <=> 3-Oxoadipate (R02991, EC 3.1.1.24). Catalysed by 3-oxoadipate enol-lactonase / 4-carboxymuconolactone decarboxylase: FGW37_26225.
- (Z)-But-2-ene-1,2,3-tricarboxylate <=> (2S,3R)-3-Hydroxybutane-1,2,3-tricarboxylate. (2S,3R)-3-Hydroxybutane-1,2,3-tricarboxylate <=> (Z)-But-2-ene-1,2,3-tricarboxylate + H2O (R04425, EC 4.2.1.99). Catalysed by aconitate hydratase A / 2-methylisocitrate dehydratase: acnA.
- Acetaldehyde <=> Acetate. Acetaldehyde + NAD+ + H2O <=> Acetate + NADH + H+ (R00710, EC 1.2.1.3). Catalysed by aldehyde dehydrogenase (NAD+): FGW37_06985, FGW37_09895, FGW37_18260, FGW37_20510, FGW37_32815.
- Acetate <=> Acetyl-CoA. ATP + Acetate + CoA <=> ADP + Acetyl-CoA + Orthophosphate (R00229, EC 6.2.1.13). Catalysed by acetate---CoA ligase (ADP-forming): FGW37_02230, FGW37_13775.
- Glycolate <=> Glyoxylate. Glycolate + Oxygen <=> Glyoxylate + Hydrogen peroxide (R00475, EC 1.1.3.15). Catalysed by glycolate dehydrogenase FAD-linked subunit: FGW37_12070.
- Glycolate <=> Glyoxylate. Glycolate + Acceptor <=> Glyoxylate + Reduced acceptor (R00476, EC 1.1.99.14). Catalysed by glycolate dehydrogenase FAD-linked subunit: FGW37_12070.
- Fumarate + Acetoacetate <=> 4-Fumarylacetoacetate. Acetoacetate + Fumarate <=> 4-Fumarylacetoacetate + H2O (R01364, EC 3.7.1.2). Catalysed by fumarylacetoacetase: fahA (FGW37_14550).
- Pyruvate <=> Phosphoenolpyruvate. ATP + Pyruvate <=> ADP + Phosphoenolpyruvate (R00200, EC 2.7.1.40). Catalysed by pyruvate kinase: pyk (FGW37_08365), pyk (FGW37_22830).
- Phosphoenolpyruvate <=> Enolpyruvoyl-2-diphospho-5'-guanosine. Phosphoenolpyruvate + GTP <=> Enolpyruvoyl-2-diphospho-5'-guanosine + Diphosphate (R12646, EC 2.7.7.105). Catalysed by 2-phospho-L-lactate/phosphoenolpyruvate guanylyltransferase: cofC.
- Enolpyruvoyl-2-diphospho-5'-guanosine + 7,8-Didemethyl-8-hydroxy-5-deazariboflavin <=> Dehydro coenzyme F420-0. Enolpyruvoyl-2-diphospho-5'-guanosine + 7,8-Didemethyl-8-hydroxy-5-deazariboflavin <=> GMP + Dehydro coenzyme F420-0 (R12648, EC 2.7.8.28). Catalysed by LPPG:FO 2-phospho-L-lactate transferase: FGW37_12635.
- Dehydro coenzyme F420-0 <=> Coenzyme F420-0. Coenzyme F420-0 + FMN <=> Dehydro coenzyme F420-0 + Reduced FMN (R12720, EC 1.3.8.17). Catalysed by dehydro coenzyme F420 reductase / coenzyme F420-0:L-glutamate ligase / coenzyme F420-1:gamma-L-glutamate ligase: FGW37_12640.
- Pyruvate <=> Acetyl-CoA. Pyruvate + CoA + NAD+ <=> Acetyl-CoA + CO2 + NADH + H+ (R00209, EC 1.2.1.104). Catalysed by pyruvate dehydrogenase E1 component: aceE (FGW37_01085), aceE (FGW37_10145); dihydrolipoyl dehydrogenase: lpdA (FGW37_09185), lpdA (FGW37_25565); pyruvate dehydrogenase E2 component (dihydrolipoyllysine-residue acetyltransferase): sucB (FGW37_09190).
- Succinate semialdehyde <=> Succinate. Succinate semialdehyde + NAD+ + H2O <=> Succinate + NADH + H+ (R00713, EC 1.2.1.16). Catalysed by succinate-semialdehyde dehydrogenase / glutarate-semialdehyde dehydrogenase: FGW37_19880, FGW37_28885.
- Succinate semialdehyde <=> Succinate. Succinate semialdehyde + NADP+ + H2O <=> Succinate + NADPH + H+ (R00714, EC 1.2.1.16, 1.2.1.79). Catalysed by succinate-semialdehyde dehydrogenase / glutarate-semialdehyde dehydrogenase: FGW37_19880, FGW37_28885.
- (S)-3-Hydroxybutanoyl-CoA <=> Acetoacetyl-CoA. (S)-3-Hydroxybutanoyl-CoA + NADP+ <=> Acetoacetyl-CoA + NADPH + H+ (R01976, EC 1.1.1.157). Catalysed by 3-hydroxybutyryl-CoA dehydrogenase: FGW37_06470, FGW37_16100, FGW37_22640, FGW37_26445, FGW37_30260.
- Oxaloacetate <=> Phosphoenolpyruvate. GTP + Oxaloacetate <=> GDP + Phosphoenolpyruvate + CO2 (R00431, EC 4.1.1.32). Catalysed by phosphoenolpyruvate carboxykinase (GTP): FGW37_20800.
- Oxaloacetate <=> Phosphoenolpyruvate. ITP + Oxaloacetate <=> IDP + Phosphoenolpyruvate + CO2 (R00726, EC 4.1.1.32). Catalysed by phosphoenolpyruvate carboxykinase (GTP): FGW37_20800.
- L-Glutamate <=> L-Glutamine. 2 L-Glutamate + NADP+ <=> L-Glutamine + 2-Oxoglutarate + NADPH + H+ (R00114, EC 1.4.1.13). Catalysed by glutamate synthase (NADPH) large chain: gltB; glutamate synthase (NADPH) small chain: FGW37_08480.
- L-Glutamate <=> 2-Oxoglutarate. L-Glutamate + NAD+ + H2O <=> 2-Oxoglutarate + Ammonia + NADH + H+ (R00243, EC 1.4.1.2). Catalysed by glutamate dehydrogenase: FGW37_12465.
- 2-Oxoglutarate <=> Succinyl-CoA. 2-Oxoglutarate + CoA + NAD+ <=> Succinyl-CoA + CO2 + NADH + H+ (R08549, EC 1.2.1.105). Catalysed by dihydrolipoyl dehydrogenase: lpdA; multifunctional 2-oxoglutarate metabolism enzyme: FGW37_22210.
- 4-Aminobutanoate <=> Succinate semialdehyde. 4-Aminobutanoate + 2-Oxoglutarate <=> Succinate semialdehyde + L-Glutamate (R01648, EC 2.6.1.19). Catalysed by 4-aminobutyrate aminotransferase: FGW37_26325; 4-aminobutyrate aminotransferase / (S)-3-amino-2-methylpropionate transaminase / 5-aminovalerate transaminase: gabT.
- L-Glutamate <=> L-Glutamyl-tRNA(Glu). tRNA(Glu) + L-Glutamate + ATP <=> L-Glutamyl-tRNA(Glu) + Diphosphate + AMP (R05578, EC 6.1.1.17). Catalysed by glutamyl-tRNA synthetase: FGW37_02285, FGW37_23415.
- L-Glutamyl-tRNA(Glu) <=> (S)-4-Amino-5-oxopentanoate. L-Glutamyl-tRNA(Glu) + NADPH + H+ <=> (S)-4-Amino-5-oxopentanoate + tRNA(Glu) + NADP+ (R04109, EC 1.2.1.70). Catalysed by glutamyl-tRNA reductase: FGW37_02235, FGW37_14870.
- (S)-4-Amino-5-oxopentanoate <=> 5-Aminolevulinate. 5-Aminolevulinate <=> (S)-4-Amino-5-oxopentanoate (R02272, EC 5.4.3.8). Catalysed by glutamate-1-semialdehyde 2,1-aminomutase: hemL (FGW37_02225), hemL (FGW37_14795).
- 5-Aminolevulinate <=> Porphobilinogen. 2 5-Aminolevulinate <=> Porphobilinogen + 2 H2O (R00036, EC 4.2.1.24). Catalysed by porphobilinogen synthase: hemB (FGW37_02240), FGW37_05530, hemB (FGW37_14855).
